Cardiolipin Biosynthesis CL(i-12:0/a-17:0/21:0/24:0) (SMP0367097)

Organism: Homo sapiens
Category: Metabolite Pathway / Metabolic

Summary
Cardiolipin (CL) is an important component of the inner mitochondrial membrane where it constitutes about 20% of the total lipid composition. It is essential for the optimal function of numerous enzymes that are involved in mitochondrial energy metabolism (Wikipedia). Cardiolipin biosynthesis occurs mainly in the mitochondria, but there also exists an alternative synthesis route for CDP-diacylglycerol that takes place in the endoplasmic reticulum. This second route may supplement this pathway. All membrane-localized enzymes are coloured dark green in the image. First, dihydroxyacetone phosphate (or glycerone phosphate) from glycolysis is used by the cytosolic enzyme glycerol-3-phosphate dehydrogenase [NAD(+)] to synthesize sn-glycerol 3-phosphate. Second, the mitochondrial outer membrane enzyme glycerol-3-phosphate acyltransferase esterifies an acyl-group to the sn-1 position of sn-glycerol 3-phosphate to form 1-acyl-sn-glycerol 3-phosphate (lysophosphatidic acid or LPA). Third, the enzyme 1-acyl-sn-glycerol-3-phosphate acyltransferase converts LPA into phosphatidic acid (PA or 1,2-diacyl-sn-glycerol 3-phosphate) by esterifying an acyl-group to the sn-2 position of the glycerol backbone. PA is then transferred to the inner mitochondrial membrane to continue cardiolipin synthesis. Fourth, magnesium-dependent phosphatidate cytidylyltransferase catalyzes the conversion of PA into CDP-diacylglycerol. Fifth, CDP-diacylglycerol--glycerol-3-phosphate 3-phosphatidyltransferase synthesizes phosphatidylglycerophosphate (PGP). Sixth, phosphatidylglycerophosphatase and protein-tyrosine phosphatase dephosphorylates PGP to form phosphatidylglycerol (PG). Last, cardiolipin synthase catalyzes the synthesis of cardiolipin by transferring a phosphatidyl group from a second CDP-diacylglycerol to PG. It requires a divalent metal cation cofactor.

Reactions among these elements
1. Dihydroxyacetone phosphate + NADH => Glycerol 3-phosphate + NAD; catalyst: Glycerol-3-phosphate dehydrogenase [NAD(+)], cytoplasmic (GPD1)
2. Isododecanoyl-CoA + Glycerol 3-phosphate => Coenzyme A + LysoPA(i-12:0/0:0); catalyst: Glycerol-3-phosphate acyltransferase (GPAM)
3. LysoPA(i-12:0/0:0) + Anteisoheptadecanoyl-CoA => PA(i-12:0/a-17:0) + Coenzyme A; catalyst: 1-Acyl-sn-glycerol-3-phosphate acyltransferase epsilon (AGPAT5)
4. Cytidine triphosphate + PA(i-12:0/a-17:0) => Pyrophosphate + CDP-DG(i-12:0/a-17:0); catalyst: Phosphatidate cytidylyltransferase 2 (CDS2)
5. CDP-DG(i-12:0/a-17:0) + Glycerol 3-phosphate => PGP(i-12:0/a-17:0) + Cytidine monophosphate; catalyst: CDP-diacylglycerol--glycerol-3-phosphate 3-phosphatidyltransferase, mitochondrial (PGS1)

Proteins
Glycerol-3-phosphate dehydrogenase [NAD(+)], cytoplasmic (GPD1, P21695); 1-Acyl-sn-glycerol-3-phosphate acyltransferase epsilon (AGPAT5, Q9NUQ2); Phosphatidate cytidylyltransferase 2 (CDS2, O95674); CDP-diacylglycerol--glycerol-3-phosphate 3-phosphatidyltransferase, mitochondrial (PGS1, Q32NB8); Phosphatidylglycerophosphatase and protein-tyrosine phosphatase 1 (PTPMT1, Q8WUK0); Cardiolipin synthase (CRLS1, Q9UJA2); Glycerol-3-phosphate acyltransferase

Genes in the diagram
GPAM

Metabolites
Anteisoheptadecanoyl-CoA; CDP-DG(i-12:0/a-17:0); Coenzyme A; Cytidine monophosphate; Cytidine triphosphate; Dihydroxyacetone phosphate; Glycerol 3-phosphate; Hydrogen Ion; Isododecanoyl-CoA; LysoPA(i-12:0/0:0); NAD; NADH; PA(i-12:0/a-17:0); PG(16:0/16:0); PGP(i-12:0/a-17:0); Phosphate; Pyrophosphate; Water

References
PMID 16678169, PMID 21173190, PMID 22409430, PMID 16460752, PMID 24549054, PMID 7772607, PMID 14702039, PMID 17974005